Thiamine metabolism in Gardnerella vaginalis
Subsystem of 2702.336 (emmamglass/bacterialvaginosis_interactions), a genome-scale metabolic model of Gardnerella vaginalis. It holds 7 reactions and 5 genes.
The model file names no subsystems; reactions are grouped by the subsystem or pathway that their identifiers have in BiGG, VMH, KEGG or MetaCyc, so a group may be only a fragment of its pathway.
The model names genes by KEGG entries, such as gva:HMPREF0424_1159. These are probably homologs, not this organism's own genes.

1. Hydroxymethylpyrimidine Kinase (Phosphorylating), EC 2.7.1.49
   Toxopyrimidine + ATP <=> ADP + H+ + 4-Amino-5-phosphomethyl-2-methylpyrimidine  (cytosol)
   Genes: gva:HMPREF0424_1159

2. Hydroxymethylpyrimidine Phosphokinase, EC 2.7.4.7
   4-Amino-5-phosphomethyl-2-methylpyrimidine + ATP <=> 4-Amino-2-methyl-5-diphosphomethylpyrimidine + ADP  (cytosol)
   Genes: gva:HMPREF0424_1159

3. glycine oxidase, EC 1.4.3.19
   Glycine => Iminoglycine + 2 H+  (cytosol)
   Genes: gva:HMPREF0424_1286

4. Hydroxyethylthiazole Kinase, EC 2.7.1.50
   4-Methyl-5--2-hydroxyethyl-thiazole + ATP <=> 4-Methyl-5--2-phosphoethyl-thiazole + ADP + H+  (cytosol)
   Genes: gva:HMPREF0424_1158

5. Thiamine Pyrophosphokinase, EC 2.7.6.2
   ATP + Thiamin <=> AMP + TPP + H+  (cytosol)
   Genes: gva:HMPREF0424_0473

6. Thiamin Diphosphate Phosphohydrolase, EC 3.6.1.15
   H2O + TPP <=> Phosphate + H+ + Thiamine phosphate  (cytosol)
   Genes: psuu:Psuf_007680

7. Rxnqt-4191.D, EC 3.1.3.-, 3.1.3.100, 3.1.3.2
   Thiamine phosphate + H2O => Phosphate + H+ + Thiamin  (cytosol)
   Genes: psuu:Psuf_007680

Genes: gva:HMPREF0424_0473, psuu:Psuf_007680, gva:HMPREF0424_1159, gva:HMPREF0424_1286, gva:HMPREF0424_1158